Cardiolipin Biosynthesis CL(22:5(4Z,7Z,10Z,13Z,16Z)/18:1(9Z)/22:5(4Z,7Z,10Z,13Z,16Z)/22:6(4Z,7Z,10Z,13Z,16Z,19Z)) (SMP0080115, PW081131)

Organism: Bos taurus
Category: Metabolic

Summary:
Cardiolipin (CL) is an important component of the inner mitochondrial membrane where it constitutes about 20% of the total lipid composition. It is essential for the optimal function of numerous enzymes that are involved in mitochondrial energy metabolism. (Wikipedia) Cardiolipin biosynthesis occurs mainly in the mitochondria, but there also exists an alternative synthesis route for CDP-diacylglycerol that takes place in the endoplasmic reticulum. This second route may supplement this pathway. All membrane-localized enzymes are coloured dark green in the image. First, dihydroxyacetone phosphate (or glycerone phosphate) from glycolysis is used by the cytosolic enzyme glycerol-3-phosphate dehydrogenase [NAD(+)] to synthesize sn-glycerol 3-phosphate. Second, the mitochondrial outer membrane enzyme glycerol-3-phosphate acyltransferase esterifies an acyl-group to the sn-1 position of sn-glycerol 3-phosphate to form 1-acyl-sn-glycerol 3-phosphate (lysophosphatidic acid or LPA). Third, the enzyme 1-acyl-sn-glycerol-3-phosphate acyltransferase converts LPA into phosphatidic acid (PA or 1,2-diacyl-sn-glycerol 3-phosphate) by esterifying an acyl-group to the sn-2 position of the glycerol backbone. PA is then transferred to the inner mitochondrial membrane to continue cardiolipin synthesis. Fourth, magnesium-dependent phosphatidate cytidylyltransferase catalyzes the conversion of PA into CDP-diacylglycerol. Fifth, CDP-diacylglycerol--glycerol-3-phosphate 3-phosphatidyltransferase synthesizes phosphatidylglycerophosphate (PGP). Sixth, phosphatidylglycerophosphatase and protein-tyrosine phosphatase dephosphorylates PGP to form phosphatidylglycerol (PG). Last, cardiolipin synthase catalyzes the synthesis of cardiolipin by transferring a phosphatidyl group from a second CDP-diacylglycerol to PG. It requires a divalent metal cation cofactor.

Reactions and transport:
1. NADH + Dihydroxyacetone phosphate + Hydrogen Ion => NAD + Glycerol 3-phosphate; catalyst: Glycerol-3-phosphate dehydrogenase [NAD(+)], cytoplasmic (GPD1)
2. Osbondoyl-CoA + Glycerol 3-phosphate => Coenzyme A + LPA(22:5(4Z,7Z,10Z,13Z,16Z)/0:0); catalyst: Dihydroxyacetone phosphate acyltransferase (GNPAT)
3. Oleoyl-CoA + LPA(22:5(4Z,7Z,10Z,13Z,16Z)/0:0) => Coenzyme A + PA(22:5(4Z,7Z,10Z,13Z,16Z)/18:1(9Z)); catalyst: 1-acyl-sn-glycerol-3-phosphate acyltransferase delta (AGPAT4)
4. Transport: PA(22:5(4Z,7Z,10Z,13Z,16Z)/18:1(9Z)) [Mitochondrial Outer Membrane] => PA(22:5(4Z,7Z,10Z,13Z,16Z)/18:1(9Z)) [Mitochondrial Inner Membrane]
5. PA(22:5(4Z,7Z,10Z,13Z,16Z)/18:1(9Z)) + Cytidine triphosphate => CDP-DG(22:5(4Z,7Z,10Z,13Z,16Z)/18:1(9Z)) + Pyrophosphate; catalyst: Phosphatidate cytidylyltransferase 2 (CDS2); EC 2.7.7.41
6. CDP-DG(22:5(4Z,7Z,10Z,13Z,16Z)/18:1(9Z)) + Glycerol 3-phosphate => Cytidine monophosphate + PGP(22:5(4Z,7Z,10Z,13Z,16Z)/18:1(9Z)); catalyst: CDP-diacylglycerol--glycerol-3-phosphate 3-phosphatidyltransferase, mitochondrial (PGS1); EC 2.7.8.5
7. Water + PGP(22:5(4Z,7Z,10Z,13Z,16Z)/18:1(9Z)) => PG(22:5(4Z,7Z,10Z,13Z,16Z)/18:1(9Z)) + Phosphate; catalyst: Protein tyrosine phosphatase, mitochondrial 1 (PTPMT1)
8. CDP-DG(22:5(4Z,7Z,10Z,13Z,16Z)/22:6(4Z,7Z,10Z,13Z,16Z,19Z)) + PG(22:5(4Z,7Z,10Z,13Z,16Z)/18:1(9Z)) => Cytidine monophosphate + CL(22:5(4Z,7Z,10Z,13Z,16Z)/18:1(9Z)/22:5(4Z,7Z,10Z,13Z,16Z)/22:6(4Z,7Z,10Z,13Z,16Z,19Z)); catalyst: CRLS1 protein (CRLS1)

Linked pathways:
Glycolysis via Dihydroxyacetone phosphate

Proteins:
Glycerol-3-phosphate dehydrogenase [NAD(+)], cytoplasmic (GPD1, Q5EA88); Phosphatidate cytidylyltransferase 2 (CDS2, A0JNC1); Dihydroxyacetone phosphate acyltransferase (GNPAT, A4IF87); CDP-diacylglycerol--glycerol-3-phosphate 3-phosphatidyltransferase, mitochondrial (PGS1, Q2KJ28); CRLS1 protein (CRLS1, A5PJS7); Protein tyrosine phosphatase, mitochondrial 1 (PTPMT1, Q2NKZ7); 1-acyl-sn-glycerol-3-phosphate acyltransferase delta (AGPAT4, Q5E9R2)

Metabolites:
CDP-DG(22:5(4Z,7Z,10Z,13Z,16Z)/18:1(9Z)); CDP-DG(22:5(4Z,7Z,10Z,13Z,16Z)/22:6(4Z,7Z,10Z,13Z,16Z,19Z)); CL(22:5(4Z,7Z,10Z,13Z,16Z)/18:1(9Z)/22:5(4Z,7Z,10Z,13Z,16Z)/22:6(4Z,7Z,10Z,13Z,16Z,19Z)); Coenzyme A; Cytidine monophosphate; Cytidine triphosphate; Dihydroxyacetone phosphate; Glycerol 3-phosphate; Hydrogen Ion; LPA(22:5(4Z,7Z,10Z,13Z,16Z)/0:0); NAD; NADH; Oleoyl-CoA; Osbondoyl-CoA; PA(22:5(4Z,7Z,10Z,13Z,16Z)/18:1(9Z)); PG(22:5(4Z,7Z,10Z,13Z,16Z)/18:1(9Z)); PGP(22:5(4Z,7Z,10Z,13Z,16Z)/18:1(9Z)); Phosphate; Pyrophosphate; Water